Cardiolipin Biosynthesis CL(16:0/20:4(5Z,8Z,11Z,14Z)/20:4(5Z,8Z,11Z,14Z)/18:1(9Z)) (SMP0068778, PW069791)

Organism: Mus musculus
Category: Metabolic

Description
Cardiolipin (CL) is an important component of the inner mitochondrial membrane where it constitutes about 20% of the total lipid composition. It is essential for the optimal function of numerous enzymes that are involved in mitochondrial energy metabolism (Wikipedia). Cardiolipin biosynthesis occurs mainly in the mitochondria, but there also exists an alternative synthesis route for CDP-diacylglycerol that takes place in the endoplasmic reticulum. This second route may supplement this pathway. All membrane-localized enzymes are coloured dark green in the image. First, dihydroxyacetone phosphate (or glycerone phosphate) from glycolysis is used by the cytosolic enzyme glycerol-3-phosphate dehydrogenase [NAD(+)] to synthesize sn-glycerol 3-phosphate. Second, the mitochondrial outer membrane enzyme glycerol-3-phosphate acyltransferase esterifies an acyl-group to the sn-1 position of sn-glycerol 3-phosphate to form 1-acyl-sn-glycerol 3-phosphate (lysophosphatidic acid or LPA). Third, the enzyme 1-acyl-sn-glycerol-3-phosphate acyltransferase converts LPA into phosphatidic acid (PA or 1,2-diacyl-sn-glycerol 3-phosphate) by esterifying an acyl-group to the sn-2 position of the glycerol backbone. PA is then transferred to the inner mitochondrial membrane to continue cardiolipin synthesis. Fourth, magnesium-dependent phosphatidate cytidylyltransferase catalyzes the conversion of PA into CDP-diacylglycerol. Fifth, CDP-diacylglycerol--glycerol-3-phosphate 3-phosphatidyltransferase synthesizes phosphatidylglycerophosphate (PGP). Sixth, phosphatidylglycerophosphatase and protein-tyrosine phosphatase dephosphorylates PGP to form phosphatidylglycerol (PG). Last, cardiolipin synthase catalyzes the synthesis of cardiolipin by transferring a phosphatidyl group from a second CDP-diacylglycerol to PG. It requires a divalent metal cation cofactor.

Proteins
Glycerol-3-phosphate acyltransferase 1, mitochondrial (Gpam, Q61586); Phosphatidylglycerophosphatase and protein-tyrosine phosphatase 1 (Ptpmt1, Q66GT5); CDP-diacylglycerol--glycerol-3-phosphate 3-phosphatidyltransferase, mitochondrial (Pgs1, Q8BHF7); Phosphatidate cytidylyltransferase 2 (Cds2, Q99L43); 1-acyl-sn-glycerol-3-phosphate acyltransferase epsilon (Agpat5, Q9D1E8); Cardiolipin synthase (CMP-forming) (Crls1, Q80ZM8); Glycerol-3-phosphate dehydrogenase [NAD(+)], cytoplasmic (Gpd1, P13707)

Metabolites
Arachidonyl-CoA; CDP-DG(16:0/20:4(5Z,8Z,11Z,14Z)); CDP-DG(20:4(5Z,8Z,11Z,14Z)/18:1(9Z)); CL(16:0/20:4(5Z,8Z,11Z,14Z)/20:4(5Z,8Z,11Z,14Z)/18:1(9Z)); Coenzyme A; Cytidine monophosphate; Cytidine triphosphate; Dihydroxyacetone phosphate; Glycerol 3-phosphate; Hydrogen Ion; LPA(16:0/0:0); NAD; NADH; PA(16:0/20:4(5Z,8Z,11Z,14Z)); PG(16:0/20:4(5Z,8Z,11Z,14Z)); PGP(16:0/20:4(5Z,8Z,11Z,14Z)); Palmityl-CoA; Phosphate; Pyrophosphate; Water

Reactions and transport
1. NADH + Dihydroxyacetone phosphate + Hydrogen Ion => NAD + Glycerol 3-phosphate; catalysed by Glycerol-3-phosphate dehydrogenase [NAD(+)], cytoplasmic (Gpd1)
2. Palmityl-CoA + Glycerol 3-phosphate => Coenzyme A + LPA(16:0/0:0); catalysed by Glycerol-3-phosphate acyltransferase 1, mitochondrial (Gpam)
3. Arachidonyl-CoA + LPA(16:0/0:0) => Coenzyme A + PA(16:0/20:4(5Z,8Z,11Z,14Z)); catalysed by 1-acyl-sn-glycerol-3-phosphate acyltransferase epsilon (Agpat5)
4. Transport: PA(16:0/20:4(5Z,8Z,11Z,14Z)) [Mitochondrial Outer Membrane] => PA(16:0/20:4(5Z,8Z,11Z,14Z)) [Mitochondrial Inner Membrane]
5. Cytidine triphosphate + PA(16:0/20:4(5Z,8Z,11Z,14Z)) => CDP-DG(16:0/20:4(5Z,8Z,11Z,14Z)) + Pyrophosphate; catalysed by Phosphatidate cytidylyltransferase 2 (Cds2); EC 2.7.7.41
6. CDP-DG(16:0/20:4(5Z,8Z,11Z,14Z)) + Glycerol 3-phosphate => Cytidine monophosphate + PGP(16:0/20:4(5Z,8Z,11Z,14Z)); catalysed by CDP-diacylglycerol--glycerol-3-phosphate 3-phosphatidyltransferase, mitochondrial (Pgs1); EC 2.7.8.5
7. Water + PGP(16:0/20:4(5Z,8Z,11Z,14Z)) => PG(16:0/20:4(5Z,8Z,11Z,14Z)) + Phosphate; catalysed by Phosphatidylglycerophosphatase and protein-tyrosine phosphatase 1 (Ptpmt1)
8. PG(16:0/20:4(5Z,8Z,11Z,14Z)) + CDP-DG(20:4(5Z,8Z,11Z,14Z)/18:1(9Z)) => Cytidine monophosphate + CL(16:0/20:4(5Z,8Z,11Z,14Z)/20:4(5Z,8Z,11Z,14Z)/18:1(9Z)); catalysed by Cardiolipin synthase (CMP-forming) (Crls1)

Linked pathways
Glycolysis via Dihydroxyacetone phosphate